Pathway: Shigellosis - Escherichia coli O45:K1:H7 S88 (ExPEC)
KEGG pathway ecz05131
Organism: Escherichia coli O45:K1:H7 S88 (ExPEC) (Prokaryotes > Bacteria > Enterobacteria > Escherichia)
Derived from the reference map by orthology, which does not show that the pathway is active here.
Class: Human Diseases > Infectious disease: bacterial

Shigellosis, or bacillary dysentery, is an intestinal infection caused by Shigella, a genus of enterobacteria. Shigella are potential food-borne pathogens that are capable of colonizing the intestinal epithelium by exploiting epithelial-cell functions and circumventing the host innate immune response. During basolateral entry into the host-cell cytoplasm, Shigella deliver a subset of effectors into the host cells through the type III secretion system. The effectors induce membrane ruffling through the stimulation of the Rac1-WAVE-Arp2/3 pathway, enabling bacterial entry into the epithelial cells. During multiplication within the cells, Shigella secrete another subset of effectors. VirG induces actin polymerization at one pole of the bacteria, allowing the bacteria to spread intracellularly and to infect adjacent cells. OspF, OspG and IpaH(9.8) downregulate the production of proinflammatory cytokines such as IL-8, helping bacteria circumvent the innate immune response.

Genes:
  FliC (ECS88_1977): flagellar filament structural protein (flagellin) [K02406]
  yadN (ECS88_0151): major type 1 subunit fimbrin (pilin) [K07345]
  ECS88_1591: putative major fimbrial subunit FmlA [K07345]
  aufA (ECS88_3825): major type 1 subunit fimbrin (pilin) [K07345]
  fimA (ECS88_4932): major type 1 subunit fimbrin (pilin) [K07345]
